One subsystem of Burkholderia.gladioli_8_model (LanCong07/maize), a genome-scale metabolic model of Burkholderia gladioli: 3 reactions.
The model file names no subsystems; reactions are grouped by the subsystem or pathway that their identifiers have in BiGG, VMH, KEGG or MetaCyc, so a group may be only a fragment of its pathway.

- H2O [cytosol] + 4 UDPglucose [cytosol] => Cellulose (n=4 repeating units) [periplasm] + 4 H+ [cytosol] + 4 UDP [cytosol]. Cellulose synthase  UDP forming, no gene assigned.
- Cellulose (n=4 repeating units) + H2O => 2 Cellobiose in the periplasm. Endo 1 4 D glucanase cellolose, no gene assigned.
- Cellobiose + H2O => 2 D-Glucose in the periplasm. Beta glucosidase  periplasmic, no gene assigned.

Subsystem: Cell Envelope Biosynthesis, Cellulose Metabolism